# Cardiolipin Biosynthesis CL(i-14:0/i-14:0/i-13:0/i-16:0) (SMP0062428, PW063380)

Organism: Homo sapiens
Category: Disease

## Steps
1. NADH + Dihydroxyacetone phosphate + Hydrogen Ion => NAD + Glycerol 3-phosphate; catalysed by Glycerol-3-phosphate dehydrogenase [NAD(+)], cytoplasmic (GPD1)
2. Isotetradecanoyl-CoA + Glycerol 3-phosphate => Coenzyme A + LPA(i-14:0/0:0); catalysed by Glycerol-3-phosphate acyltransferase 1, mitochondrial (GPAM)
3. LPA(i-14:0/0:0) + Isotetradecanoyl-CoA => Coenzyme A + PA(i-14:0/i-14:0); catalysed by 1-acyl-sn-glycerol-3-phosphate acyltransferase epsilon (AGPAT5)
4. PA(i-14:0/i-14:0) + Cytidine triphosphate => CDP-DG(i-14:0/i-14:0) + Pyrophosphate; catalysed by Phosphatidate cytidylyltransferase 2 (CDS2); EC 2.7.7.41
5. CDP-DG(i-14:0/i-14:0) + Glycerol 3-phosphate => Cytidine monophosphate + PGP(i-14:0/i-14:0); catalysed by CDP-diacylglycerol--glycerol-3-phosphate 3-phosphatidyltransferase, mitochondrial (PGS1); EC 2.7.8.5
6. PGP(i-14:0/i-14:0) + Water => PG(i-14:0/i-14:0) + Phosphate; catalysed by Phosphatidylglycerophosphatase and protein-tyrosine phosphatase 1 (PTPMT1)
7. PG(i-14:0/i-14:0) + CDP-DG(i-13:0/i-16:0) => Cytidine monophosphate + CL(i-14:0/i-14:0/i-13:0/i-16:0); catalysed by Cardiolipin synthase (CRLS1)

## Linked pathways
Glycolysis via Dihydroxyacetone phosphate

## Proteins
Phosphatidate cytidylyltransferase 2 (CDS2, O95674); Cardiolipin synthase (CRLS1, Q9UJA2); CDP-diacylglycerol--glycerol-3-phosphate 3-phosphatidyltransferase, mitochondrial (PGS1, Q32NB8); Glycerol-3-phosphate acyltransferase 1, mitochondrial (GPAM, Q9HCL2); Glycerol-3-phosphate dehydrogenase [NAD(+)], cytoplasmic (GPD1, P21695); Phosphatidylglycerophosphatase and protein-tyrosine phosphatase 1 (PTPMT1, Q8WUK0); 1-acyl-sn-glycerol-3-phosphate acyltransferase epsilon (AGPAT5, Q9NUQ2)

## Metabolites
CDP-DG(i-13:0/i-16:0); CDP-DG(i-14:0/i-14:0); CL(i-14:0/i-14:0/i-13:0/i-16:0); Coenzyme A; Cytidine monophosphate; Cytidine triphosphate; Dihydroxyacetone phosphate; Glycerol 3-phosphate; Hydrogen Ion; Isotetradecanoyl-CoA; LPA(i-14:0/0:0); NAD; NADH; PA(i-14:0/i-14:0); PG(i-14:0/i-14:0); PGP(i-14:0/i-14:0); Phosphate; Pyrophosphate; Water

## Summary
Cardiolipin (CL) is an important component of the inner mitochondrial membrane where it constitutes about 20% of the total lipid composition. It is essential for the optimal function of numerous enzymes that are involved in mitochondrial energy metabolism. (Wikipedia) Cardiolipin biosynthesis occurs mainly in the mitochondria, but there also exists an alternative synthesis route for CDP-diacylglycerol that takes place in the endoplasmic reticulum. This second route may supplement this pathway. All membrane-localized enzymes are coloured dark green in the image. First, dihydroxyacetone phosphate (or glycerone phosphate) from glycolysis is used by the cytosolic enzyme glycerol-3-phosphate dehydrogenase [NAD(+)] to synthesize sn-glycerol 3-phosphate. Second, the mitochondrial outer membrane enzyme glycerol-3-phosphate acyltransferase esterifies an acyl-group to the sn-1 position of sn-glycerol 3-phosphate to form 1-acyl-sn-glycerol 3-phosphate (lysophosphatidic acid or LPA). Third, the enzyme 1-acyl-sn-glycerol-3-phosphate acyltransferase converts LPA into phosphatidic acid (PA or 1,2-diacyl-sn-glycerol 3-phosphate) by esterifying an acyl-group to the sn-2 position of the glycerol backbone. PA is then transferred to the inner mitochondrial membrane to continue cardiolipin synthesis. Fourth, magnesium-dependent phosphatidate cytidylyltransferase catalyzes the conversion of PA into CDP-diacylglycerol. Fifth, CDP-diacylglycerol--glycerol-3-phosphate 3-phosphatidyltransferase synthesizes phosphatidylglycerophosphate (PGP). Sixth, phosphatidylglycerophosphatase and protein-tyrosine phosphatase dephosphorylates PGP to form phosphatidylglycerol (PG). Last, cardiolipin synthase catalyzes the synthesis of cardiolipin by transferring a phosphatidyl group from a second CDP-diacylglycerol to PG. It requires a divalent metal cation cofactor. Newly synthesized cardiolipins undergo remodeling, a process carried out by the enzyme tafazzin. A mutated tafazzin gene disrupts this post-synthetic remodeling and causes Barth syndrome (BTHS), an X-linked human disease (PMID: 16973164). BTHS patients seem to lack acyl specificity and consequently, many potential cardiolipin species can exist (PMID: 16226238).

## References
PMID 16678169, PMID 21173190, PMID 22409430, PMID 18238778, PMID 16460752, PMID 24549054, PMID 7772607, PMID 14702039, PMID 17974005